# Cardiolipin Biosynthesis CL(13:0/i-15:0/18:0/23:0) (SMP0197784)

Organism: Homo sapiens
Category: Metabolite Pathway / Metabolic

## Summary
Cardiolipin (CL) is an important component of the inner mitochondrial membrane where it constitutes about 20% of the total lipid composition. It is essential for the optimal function of numerous enzymes that are involved in mitochondrial energy metabolism (Wikipedia). Cardiolipin biosynthesis occurs mainly in the mitochondria, but there also exists an alternative synthesis route for CDP-diacylglycerol that takes place in the endoplasmic reticulum. This second route may supplement this pathway. All membrane-localized enzymes are coloured dark green in the image. First, dihydroxyacetone phosphate (or glycerone phosphate) from glycolysis is used by the cytosolic enzyme glycerol-3-phosphate dehydrogenase [NAD(+)] to synthesize sn-glycerol 3-phosphate. Second, the mitochondrial outer membrane enzyme glycerol-3-phosphate acyltransferase esterifies an acyl-group to the sn-1 position of sn-glycerol 3-phosphate to form 1-acyl-sn-glycerol 3-phosphate (lysophosphatidic acid or LPA). Third, the enzyme 1-acyl-sn-glycerol-3-phosphate acyltransferase converts LPA into phosphatidic acid (PA or 1,2-diacyl-sn-glycerol 3-phosphate) by esterifying an acyl-group to the sn-2 position of the glycerol backbone. PA is then transferred to the inner mitochondrial membrane to continue cardiolipin synthesis. Fourth, magnesium-dependent phosphatidate cytidylyltransferase catalyzes the conversion of PA into CDP-diacylglycerol. Fifth, CDP-diacylglycerol--glycerol-3-phosphate 3-phosphatidyltransferase synthesizes phosphatidylglycerophosphate (PGP). Sixth, phosphatidylglycerophosphatase and protein-tyrosine phosphatase dephosphorylates PGP to form phosphatidylglycerol (PG). Last, cardiolipin synthase catalyzes the synthesis of cardiolipin by transferring a phosphatidyl group from a second CDP-diacylglycerol to PG. It requires a divalent metal cation cofactor.

## References
PMID 16678169, PMID 21173190, PMID 22409430, PMID 16460752, PMID 24549054, PMID 7772607, PMID 14702039, PMID 17974005